One subsystem of AGORA2 Peptoniphilus nov ERR2221395, a genome-scale metabolic model of Peptoniphilus nov ERR2221395, version 2.01: 3 reactions and 2 genes.
Reactions are grouped by the subsystem they have in other AGORA2 strains.

1. Glyoxylate Oxidase
   glyoxylate + H2O + NAD+ => 2 H+ + NADH + oxalate(2-)  (cytoplasm)
   Genes: ERR2221395.contigs.RAST.CDS.501

2. Glycolate dehydrogenase (NAD), EC 1.1.1.26
   glyoxylate + H+ + NADH => glycolate + NAD+  (cytoplasm)
   Genes: ERR2221395.contigs.RAST.CDS.535 and ERR2221395.contigs.RAST.CDS.535

3. Glycolate Dehydrogenase (NADP), EC 1.1.1.79
   glyoxylate + H+ + NADPH => glycolate + NADP+  (cytoplasm)
   Genes: ERR2221395.contigs.RAST.CDS.535 and ERR2221395.contigs.RAST.CDS.535

Subsystem: Glyoxylate and dicarboxylate metabolism